CoA synthesis in Escherichia coli MS 107 1
Subsystem of AGORA2 Escherichia coli MS 107 1, a genome-scale metabolic model of Escherichia coli MS 107 1, version 2.01. It holds 13 reactions and 11 genes.

1. ATP:Pantothenate 4-Phosphotransferase, EC 2.7.1.33
   ATP + pantetheine <-> ADP + H+ + Pantetheine 4-phosphate  (cytosol)
   Genes: 679207.4.5050_7.peg

2. Phosphopantetheine Adenylyltransferase (Ec 2.7.7.3)
   ATP + H+ + Pantetheine 4-phosphate -> Dephospho-CoA + Diphosphate  (cytosol)
   Genes: 679207.4.142_15.peg

3. Dephospho Coenzyme A Kinase, EC 2.7.1.24
   ATP + Dephospho-CoA -> ADP + CoA + H+  (cytosol)
   Genes: 679207.4.1147_12.peg

4. 2 dehydropantoate formaldehyde lyase 3 methyl 2 oxobutanoate forming
   2-Dehydropantoate <-> 3-methyl-2-oxobutanoate + formaldehyde  (cytosol)
   Genes: HMPREF9345_RS01540

5. 3-methyl-2-oxobutanoate hydroxymethyltransferase, EC 2.1.2.11
   3-methyl-2-oxobutanoate + H2O + 5,10-Methylenetetrahydrofolate -> 2-Dehydropantoate + 5,6,7,8-Tetrahydrofolate  (cytosol)
   Genes: 679207.4.1179.peg

6. 2-dehydropantoate 2-reductase, EC 1.1.1.169
   2-Dehydropantoate + H+ + NADPH -> NADP+ + (R)-Pantoate  (cytosol)
   Genes: 679207.4.3205.peg

7. pantothenate synthase, EC 6.3.2.1
   beta-alanine + ATP + (R)-Pantoate -> AMP + H+ + (R)-Pantothenate + Diphosphate  (cytosol)
   Genes: 679207.4.1178.peg

8. Pantothenate Kinase, EC 2.7.1.33
   ATP + (R)-Pantothenate -> D-4-Phosphopantothenate + ADP + H+  (cytosol)
   Genes: 679207.4.5050_7.peg

9. Phosphopantothenate-Cysteine Ligase, EC 6.3.2.-, 6.3.2.5
   D-4-Phosphopantothenate + ATP + L-cysteine -> N-((R)-4-Phosphopantothenoyl)-L-cysteine + AMP + H+ + Diphosphate  (cytosol)
   Genes: HMPREF9345_RS22140

10. Phosphopantothenoylcysteine Decarboxylase, EC 4.1.1.36
   N-((R)-4-Phosphopantothenoyl)-L-cysteine + H+ -> CO2 + Pantetheine 4-phosphate  (cytosol)
   Genes: 679207.4.137.peg

11. (R)-4-Phosphopantothenate:L-Cysteine Ligase Ec:6.3.2.5
   D-4-Phosphopantothenate + CTP + L-cysteine -> N-((R)-4-Phosphopantothenoyl)-L-cysteine + CMP + H+ + Diphosphate  (cytosol)
   Genes: 679207.4.137.peg

12. acyl-carrier protein synthase, EC 2.7.8.7
   apoprotein + CoA -> acyl carrier protein + H+ + adenosine 3,5-bismonophosphate(4-)  (cytosol)
   Genes: HMPREF9345_RS10750

13. [acyl-carrier-protein] phosphodiesterase, EC 3.1.4.14
   acyl carrier protein + H2O -> apoprotein + H+ + Pantetheine 4-phosphate  (cytosol)
   Genes: HMPREF9345_RS08115

Genes: HMPREF9345_RS01540, HMPREF9345_RS10750, HMPREF9345_RS08115, 679207.4.1147_12.peg, 679207.4.3205.peg, 679207.4.1179.peg, 679207.4.1178.peg, 679207.4.5050_7.peg, 679207.4.137.peg, HMPREF9345_RS22140, 679207.4.142_15.peg